bin2.mdl (vicru93/Community-scale-metabolic-modelling-in-AD): Pyruvate metabolism
Organism: an organism or community that the file does not name
4 reactions and 10 genes.
The model file names no subsystems; reactions are grouped by the subsystem or pathway that their identifiers have in BiGG, VMH, KEGG or MetaCyc, so a group may be only a fragment of its pathway.

- Oxaloacetate + H+ → CO2 + Pyruvate in the cytosol. oxaloacetate carboxy-lyase (pyruvate-forming) (EC 1.1.1.40, 4.1.1.112, 1.1.1.38, 4.1.1.3), encoded by bin2.fa_assembly.RAST.CDS.1629_mRNA and bin2.fa_assembly.RAST.CDS.1629. Rhea 15644, 15642; KEGG R00217; MetaNetX MNXR102097.
- ATP + Phosphate + Pyruvate → PPi + AMP + Phosphoenolpyruvate + 2 H+ in the cytosol. ATP:pyruvate,phosphate phosphotransferase (EC 2.7.9.1), encoded by bin2.fa_assembly.RAST.CDS.577 and bin2.fa_assembly.RAST.CDS.577_mRNA. Rhea 10759; KEGG R00206; MetaNetX MNXR103107.
- CoA + Pyruvate → Acetyl-CoA + Formate in the cytosol. Acetyl-CoA:formate C-acetyltransferase (EC 2.3.1.54), encoded by bin2.fa_assembly.RAST.CDS.956 and bin2.fa_assembly.RAST.CDS.956_mRNA. Rhea 11847; KEGG R00212; MetaNetX MNXR102514.
- NADP + L-Malate → NADPH + CO2 + Pyruvate in the cytosol. (S)-Malate:NADP+ oxidoreductase(oxaloacetate-decarboxylating) (EC 1.1.1.40), encoded by bin2.fa_assembly.RAST.CDS.1591 and bin2.fa_assembly.RAST.CDS.581 and bin2.fa_assembly.RAST.CDS.1591_mRNA and bin2.fa_assembly.RAST.CDS.581_mRNA. Rhea 18256, 18254; KEGG R00216; MetaNetX MNXR101443.